Rectum.out.p_ctg.gfa.seq.fa.len.linear.fa.bin.1402 (ParkinsonLab/ChickenGIT_modeling): Reactions with no subsystem (part 1 of 2)
Organism: an organism or community that the file does not name
288 reactions and 10 genes.

- H2O [cytosol] + ATP [cytosol] + Fe2+ [extracellular space] -> Phosphate [cytosol] + H+ [cytosol] + ADP [cytosol] + Fe2+ [cytosol]. iron (II) transport via ABC system, encoded by Rectum_out_p_ctg_gfa_seq_fa_len_linear_f_824230_822518 or Rectum_out_p_ctg_gfa_seq_fa_len_linear_f_926142_924019.
- 36.5027 H2O + 0.0051655 Riboflavin + 41.3099 ATP + 0.131708 L-Methionine + 0.0051655 S-Adenosyl-L-methionine + 0.0051655 NAD + 0.0051655 CoA + 0.302882 L-Glutamine + 0.302882 L-Glutamate + 0.0051655 NADP + 0.0434227 UTP + 0.065235 GTP + 0.0401912 CTP + 0.0051655 Tetrahydrofolate + 0.0051655 10-Formyltetrahydrofolate + 0.475006 Glycine + 0.25153 L-Serine + 0.172124 L-Aspartate + 0.0142772 dATP + 0.216819 L-Threonine + 0.0277901 dGTP + 0.0142772 TTP + 0.0277901 dCTP + 0.37563 L-Lysine + 0.310489 L-Alanine + 0.00189232 Bactoprenyl diphosphate + 0.00729445 Mn2+ + 0.00729445 Zn2+ + 0.00729445 Co2+ + 0.00729445 fe3 + 0.0051655 ACP + 0.00729445 Ca2+ + 0.00729445 Cu2+ + 0.00729445 Fe2+ + 0.128855 L-Tyrosine + 0.224427 L-Arginine + 0.172124 L-Asparagine + 0.0660919 L-Cysteine + 0.0950963 L-Histidine + 0.313818 L-Isoleucine + 0.403208 L-Leucine + 0.204457 L-Phenylalanine + 0.186864 L-Proline + 0.063239 L-Tryptophan + 0.357086 L-Valine + 0.00729445 K+ + 0.00729445 Mg + 0.00729445 Sulfate + 0.00729445 Cl- + 0.0051655 GSH + 0.0051655 FAD + 0.0051655 TPP + 0.0051655 Putrescine + 0.0051655 Spermidine + 0.0051655 5-Methyltetrahydrofolate + 0.0051655 Pyridoxal phosphate + 0.0051655 Heme + 0.0051655 Calomide + 0.0051655 Siroheme + 0.00868943 Phosphatidylglycerol dioctadecanoyl + 0.00868943 Stearoylcardiolipin (B. subtilis) + 0.00868943 Diisoheptadecanoylphosphatidylglycerol + 0.00868943 Isoheptadecanoylcardiolipin (B. subtilis) + 0.00868943 Dianteisoheptadecanoylphosphatidylglycerol + 0.00868943 Anteisoheptadecanoylcardiolipin (B. subtilis) + 0.00868943 phosphatidylethanolamine dioctadecanoyl + 0.00868943 Dianteisoheptadecanoylphosphatidylethanolamine + 0.00868943 Diisoheptadecanoylphosphatidylethanolamine + 0.00189232 tcam + 0.00189232 Peptidoglycan polymer (n subunits) + 0.00189232 glycerol teichoic acid (n=45), linked, unsubstituted + 0.00189232 glycerol teichoic acid (n=45), linked, D-ala substituted + 0.00189232 glycerol teichoic acid (n=45), linked, glucose substituted + 0.00189232 Stearoyllipoteichoic acid (n=24), linked, unsubstituted + 0.00189232 Isoheptadecanoyllipoteichoic acid (n=24), linked, unsubstituted + 0.00189232 Anteisoheptadecanoyllipoteichoic acid (n=24), linked, unsubstituted + 0.00189232 Stearoyllipoteichoic acid (n=24), linked, glucose substituted + 0.00189232 Isoheptadecanoyllipoteichoic acid (n=24), linked, glucose substituted + 0.00189232 Anteisoheptadecanoyllipoteichoic acid (n=24), linked, glucose substituted + 0.00189232 Stearoyllipoteichoic acid (n=24), linked, N-acetyl-D-glucosamine + 0.00189232 Isoheptadecanoyllipoteichoic acid (n=24), linked, N-acetyl-D-glucosamine + 0.00189232 Anteisoheptadecanoyllipoteichoic acid (n=24), linked, N-acetyl-D-glucosamine + 0.00189232 Stearoyllipoteichoic acid (n=24), linked, D-alanine substituted + 0.00189232 Isoheptadecanoyllipoteichoic acid (n=24), linked, D-alanine substituted + 0.00189232 Anteisoheptadecanoyllipoteichoic acid (n=24), linked, D-alanine substituted -> 0.285899 PPi + 41.2497 Phosphate + 41.257 H+ + 41.257 ADP + 0.0051655 apo-ACP + 0.0051655 Dimethylbenzimidazole + 0.0051655 Cobinamide + 0.00756929 Peptidoglycan polymer (n-1 subunits) + Biomass in the cytosol. Bacterial Gram-positive biomass reaction, no gene assigned.
- Nicotinate ribonucleotide + Dimethylbenzimidazole <-> H+ + Niacin + alpha-Ribazole 5'-phosphate in the cytosol. Nicotinate-nucleotide:dimethylbenzimidazole phospho-D-ribosyltransferase (EC 2.4.2.21), no gene assigned.
- H2O + alpha-Ribazole 5'-phosphate -> Phosphate + alpha-Ribazole in the cytosol. alpha-ribazole 5-phosphate phosphatase (EC 3.1.3.73), no gene assigned.
- alpha-Ribazole + Adenosylcobinamide-GDP <-> H+ + GMP + Calomide in the cytosol. Adenosylcobalamin 5'-phosphate synthase (EC 2.7.8.26), no gene assigned.
- H+ + ATP + GMP <-> ADP + GDP in the cytosol. ATP:GMP phosphotransferase (EC 2.7.4.8), no gene assigned.
- ATP + Cobinamide <-> Triphosphate + Adenosyl cobinamide in the cytosol. ATP:cobinamide Cobeta-adenosyltransferase (EC 2.5.1.17), no gene assigned.
- ATP + Adenosyl cobinamide -> H+ + ADP + Adenosyl cobinamide phosphate in the cytosol. Adenosyl cobinamide kinase (EC 2.7.1.156), no gene assigned.
- GTP + Adenosyl cobinamide phosphate <-> PPi + Adenosylcobinamide-GDP in the cytosol. Adenosyl cobinamide phosphate guanyltransferase (EC 2.7.7.62), no gene assigned.
- CoA + apo-ACP <-> H+ + ACP + Adenosine 3-5-bisphosphate in the cytosol. CoA:apo-[acyl-carrier-protein] pantetheinephosphotransferase (EC 2.7.8.7), no gene assigned.
- H2O + Adenosine 3-5-bisphosphate -> Phosphate + AMP in the cytosol. Adenosine 3',5'-bisphosphate 3'-phosphohydrolase (EC 3.1.3.7), no gene assigned.
- 3 H+ + 2 NADPH + Malonyl-acyl-carrierprotein- + Palmitoyl-ACP <-> H2O + CO2 + 2 NADP + ACP + Octadecanoyl-ACP in the cytosol. fatty-acyl-ACP synthase (n-C18:0ACP), mitochondrial, no gene assigned.
- CoA + (R)-3-Hydroxyoctanoyl-[acyl-carrier protein] <-> ACP + (R)-Hydroxyoctanoyl-CoA in the cytosol. 3-Hydroxyacyl ACP:CoA Transacylase, no gene assigned.
- H+ + Octadecanoyl-ACP + 1-octadecanoyl-sn-glycerol 3-phosphate -> ACP + 1,2-dioctadecanoyl-sn-glycerol 3-phosphate in the cytosol. 1-octadecanoyl-sn-glycerol 3-phosphate O-acyltransferase (n-C18:0) (EC 2.3.1.51), no gene assigned.
- CTP + 1,2-dioctadecanoyl-sn-glycerol 3-phosphate -> PPi + H+ + CDP-1,2-dioctadecanoylglycerol in the cytosol. CDP-diacylglycerol synthetase (n-C18:0) (EC 2.7.7.41), no gene assigned.
- Glycerol-3-phosphate + CDP-1,2-dioctadecanoylglycerol -> CMP + Phosphatidylglycerophosphate dioctadecanoyl in the cytosol. Phosphatidylglycerol synthase (n-C18:0) (EC 2.7.8.5), no gene assigned.
- H2O + Phosphatidylglycerophosphate dioctadecanoyl -> Phosphate + H+ + Phosphatidylglycerol dioctadecanoyl in the cytosol. phosphatidylglycerol phosphate phosphatase (n-C18:0) (EC 3.1.3.27), no gene assigned.
- 2 Phosphatidylglycerol dioctadecanoyl <-> Glycerol + Stearoylcardiolipin (B. subtilis) in the cytosol. stearoyl-cardiolipin synthase, no gene assigned.
- NAD + Glycerol <-> H+ + NADH + Glycerone in the cytosol. glycerol:NAD+ 2-oxidoreductase (EC 1.1.1.6), no gene assigned.
- 2 Diisoheptadecanoylphosphatidylglycerol <-> Glycerol + Isoheptadecanoylcardiolipin (B. subtilis) in the cytosol. isoheptadecanoyl-cardiolipin synthase, no gene assigned.
- 2 Dianteisoheptadecanoylphosphatidylglycerol <-> Glycerol + Anteisoheptadecanoylcardiolipin (B. subtilis) in the cytosol. anteisoheptadecanoyl-cardiolipin synthase, no gene assigned.
- Glycerol-3-phosphate + ALPHA-D-GLUCOSE <-> Glycerol + 6-O-phosphonato-alpha-D-glucopyranose in the cytosol. sn-Glycerol-3-phosphate:D-glucose 6-phosphotransferase (EC 2.7.1.142), no gene assigned.
- L-Serine + CDP-1,2-dioctadecanoylglycerol -> 2 H+ + CMP + phosphatidylserine dioctadecanoyl in the cytosol. Phosphatidylserine syntase (n-C18:0) (EC 2.7.8.8), no gene assigned.
- 2 H+ + phosphatidylserine dioctadecanoyl -> CO2 + phosphatidylethanolamine dioctadecanoyl in the cytosol. Phosphatidylserine decarboxylase (n-C18:0) (EC 4.1.1.65), no gene assigned.
- H2O + 1,2-dioctadecanoyl-sn-glycerol 3-phosphate -> Phosphate + H+ + 1,2-Diacyl-sn-glycerol dioctadecanoyl in the cytosol. Phosphatidate phosphatase (n-C18:0) (EC 3.1.3.4), no gene assigned.
- UDP-glucose + 1,2-Diacyl-sn-glycerol dioctadecanoyl <-> UDP + Monoglucosyl-1,2 distearoylglycerol in the cytosol. stearoyl-UDP-glucosyltransferase (monoglucosyl), no gene assigned.
- UDP-glucose + Monoglucosyl-1,2 distearoylglycerol <-> UDP + Diglucosyl-1,2 distearoylglycerol in the cytosol. stearoyl-UDP-glucosyltransferase (diglucosyl), no gene assigned.
- 24 CDPglycerol + Diglucosyl-1,2 distearoylglycerol <-> 24 H+ + 24 CMP + Stearoyllipoteichoic acid (n=24), linked, unsubstituted in the cytosol. stearoyl-lipoteichoic acid synthesis (n=24), linked, unsubstituted (EC 2.7.8.12), no gene assigned.
- 24 UDP-glucose + Stearoyllipoteichoic acid (n=24), linked, unsubstituted <-> 24 UDP + Stearoyllipoteichoic acid (n=24), linked, glucose substituted in the cytosol. stearoyl-lipoteichoic acid synthesis (n=24), linked, glucose substituted (EC 2.4.1.52), no gene assigned.
- 24 UDP-N-acetylglucosamine + Stearoyllipoteichoic acid (n=24), linked, unsubstituted <-> 24 UDP + Stearoyllipoteichoic acid (n=24), linked, N-acetyl-D-glucosamine in the cytosol. stearoyl-lipoteichoic acid synthesis (n=24), linked, N-acetylglucosamine substituted (EC 2.7.8.-), no gene assigned.
- 24 ATP + 24 D-Alanine + Stearoyllipoteichoic acid (n=24), linked, unsubstituted -> 24 PPi + 48 H+ + 24 AMP + Stearoyllipoteichoic acid (n=24), linked, D-alanine substituted in the cytosol. stearoyl-lipoteichoic acid synthesis (n=24), unlinked, D-alanine substituted, no gene assigned.
- Glycerol-3-phosphate + Octadecanoyl-ACP -> ACP + 1-octadecanoyl-sn-glycerol 3-phosphate in the cytosol. glycerol-3-phosphate acyltransferase (C18:0) (EC 2.3.1.15), no gene assigned.
- Peptidoglycan polymer (n-1 subunits) + Prenol-45n teichoic acid <-> H+ + Undecaprenylphosphate + glycerol teichoic acid (n=45), linked, unsubstituted in the cytosol. Teichoic acid (unsubstituted) export (EC 7.5.2.4, 3.6.3.40), no gene assigned.
- UDP-N-acetylmuramoyl-L-alanyl-D-glutamyl-6-carboxy-L-lysyl-D-alanyl- D-alanine + Undecaprenylphosphate <-> UMP + Undecaprenyl-diphospho-N-acetylmuramoyl-L-alanyl-D-glutamyl-meso-2-6-diaminopimeloyl-D-alanyl-D-alanine in the cytosol. UDP-N-acetylmuramoyl-L-alanyl-gamma-D-glutamyl-meso-2,6-diaminopimeloyl-D-alanyl-D-alanine:undecaprenyl-phosphate phospho-N-acetylmuramoyl-pentapeptide-transferase (EC 2.7.8.13), no gene assigned.
- UDP-N-acetylglucosamine + Undecaprenylphosphate <-> UMP + Undecaprenyl diphospho N-acetyl-glucosamine in the cytosol. UDP-N-acetyl-D-glucosamine:undecaprenyl-phosphate N-acetyl-D-glucosamine phosphotransferase (EC 2.7.8.33), no gene assigned.
- H2O + 30 UDP-glucose + 30 UDP-N-acetyl-D-galactosamine <-> 30 H+ + 30 UMP + 30 UDP + tcam in the cytosol. TECA4S, no gene assigned.
- UDP-N-acetyl-D-mannosamine + Undecaprenyl diphospho N-acetyl-glucosamine <-> UDP + N-Acetyl-beta-D-mannosaminyl-1,4-N-acetyl-D- glucosaminyldiphosphoundecaprenol in the cytosol. UDP-N-acetyl-D-mannosamine:N-acetyl-beta-D-glucosaminyldiphosphoundecaprenol beta-1,4-N-acetylmannosaminyltransferase (EC 2.4.1.187), no gene assigned.
- 45 CDPglycerol + N-Acetyl-beta-D-mannosaminyl-1,4-N-acetyl-D- glucosaminyldiphosphoundecaprenol <-> 45 H+ + 45 CMP + Prenol-45n teichoic acid in the cytosol. CDP-glycerol:poly(glycerophosphate) glycerophosphotransferase (EC 2.7.8.12), no gene assigned.
- 45 ATP + 45 D-Alanine + Prenol-45n teichoic acid -> 45 PPi + 90 H+ + 45 AMP + Prenol-45n teichoic acid-alanine substituted in the cytosol. D-alanine-poly(phosphoribitol) ligase (EC 6.1.1.13), no gene assigned.
- Peptidoglycan polymer (n-1 subunits) + Prenol-45n teichoic acid-alanine substituted <-> H+ + Undecaprenylphosphate + glycerol teichoic acid (n=45), linked, D-ala substituted in the cytosol. Teichoic acid (D-alanine substituted) export (EC 7.5.2.4, 3.6.3.40), no gene assigned.
- Peptidoglycan polymer (n-1 subunits) + Prenol-45n teichoic acid-glucose substituted <-> H+ + Undecaprenylphosphate + glycerol teichoic acid (n=45), linked, glucose substituted in the cytosol. Teichoic acid (glucose substituted) export (EC 7.5.2.4, 3.6.3.40), no gene assigned.
- H+ + Undecaprenylphosphate + UDP-L-Ara4FN <-> UDP + Undecaprenyl phosphate alpha-L-Ara4FN in the cytosol. UDP-4-deoxy-4-formamido-L-arabinose:undecaprenyl-phosphate 4-deoxy-4-formamido-L-arabinosyltransferase (EC 2.4.2.53, 2.7.8.30), no gene assigned.
- 45 UDP-glucose + Prenol-45n teichoic acid <-> 45 UDP + Prenol-45n teichoic acid-glucose substituted in the cytosol. Poly(glycerol-phosphate) alpha-glucosyltransferase (EC 2.4.1.52), no gene assigned.
- UDP-N-acetylglucosamine + Undecaprenyl-diphospho-N-acetylmuramoyl-L-alanyl-D-glutamyl-meso-2-6-diaminopimeloyl-D-alanyl-D-alanine <-> UDP + Undecaprenyl-diphospho-N-acetylmuramoyl--N-acetylglucosamine-L-ala-D-glu-meso-2-6-diaminopimeloyl-D-ala-D-ala in the cytosol. UDP-N-acetyl-D-glucosamine:undecaprenyl-diphospho-N-acetylmuramoyl-L-alanyl-gamma-D-glutamyl-meso-2,6-diaminopimeloyl-D-alanyl-D-alanine 4-beta-N-acetylglucosaminlytransferase (EC 2.4.1.227), no gene assigned.
- Peptidoglycan polymer (n-1 subunits) + Undecaprenyl-diphospho-N-acetylmuramoyl--N-acetylglucosamine-L-ala-D-glu-meso-2-6-diaminopimeloyl-D-ala-D-ala <-> Bactoprenyl diphosphate + Peptidoglycan polymer (n subunits) in the cytosol. Peptidoglycan subunit synthesis, no gene assigned.
- Fe2+ + Protoporphyrin <-> 2 H+ + Heme in the cytosol. protoheme ferro-lyase (protoporphyrin-forming) (EC 4.99.1.1), no gene assigned.
- H2O [cytosol] + ATP [cytosol] + Heme [cytosol] -> Phosphate [cytosol] + H+ [cytosol] + ADP [cytosol] + Heme [extracellular space]. heme-transporting ATPase (EC 3.6.3.41), no gene assigned.
- Fe2+ + Sirohydrochlorin <-> 2 H+ + Siroheme in the cytosol. sirohydrochlorin ferrochelatase, no gene assigned.
- H2O [cytosol] + ATP [cytosol] + Na+ [cytosol] -> Phosphate [cytosol] + H+ [cytosol] + ADP [cytosol] + Na+ [extracellular space]. Na(+)-transporting ATPase (EC 3.6.3.7, 7.2.2.1, 7.2.2.3), encoded by Rectum_out_p_ctg_gfa_seq_fa_len_linear_f_210263_212884.
- H2O [cytosol] + ATP [cytosol] + Hg2+ [cytosol] -> Phosphate [cytosol] + H+ [cytosol] + ADP [cytosol] + Hg2+ [extracellular space]. Mercury (Hg+2) ABC transporter (periplasm), encoded by Rectum_out_p_ctg_gfa_seq_fa_len_linear_f_540445_542520 or Rectum_out_p_ctg_gfa_seq_fa_len_linear_f_926142_924019.
- H2O [cytosol] + ATP [cytosol] + K+ [extracellular space] -> Phosphate [cytosol] + H+ [cytosol] + ADP [cytosol] + K+ [cytosol]. K(+)-importing ATPase (EC 3.6.3.10, 3.6.3.12, 7.2.2.d), encoded by Rectum_out_p_ctg_gfa_seq_fa_len_linear_f_1430011_1427483 or Rectum_out_p_ctg_gfa_seq_fa_len_linear_f_210263_212884.
- H2O [cytosol] + ATP [cytosol] + Mg [extracellular space] -> Phosphate [cytosol] + H+ [cytosol] + ADP [cytosol] + Mg [cytosol]. Mg2+-importing ATPase (EC 3.6.3.2, 7.2.2.m), encoded by Rectum_out_p_ctg_gfa_seq_fa_len_linear_f_1430011_1427483 or Rectum_out_p_ctg_gfa_seq_fa_len_linear_f_210263_212884.
- H2O [cytosol] + ATP [cytosol] + Pb [cytosol] -> Phosphate [cytosol] + H+ [cytosol] + ADP [cytosol] + Pb [extracellular space]. Lead (Pb+2) ABC transporter, encoded by Rectum_out_p_ctg_gfa_seq_fa_len_linear_f_540445_542520 or Rectum_out_p_ctg_gfa_seq_fa_len_linear_f_926142_924019.
- H2O [cytosol] + ATP [cytosol] + K+ [extracellular space] -> Phosphate [cytosol] + ADP [cytosol] + H+ [extracellular space] + K+ [cytosol]. H+/K+ gastric/non-gastric P-ATPase and ABC ATPase, encoded by Rectum_out_p_ctg_gfa_seq_fa_len_linear_f_1430011_1427483 or Rectum_out_p_ctg_gfa_seq_fa_len_linear_f_210263_212884.
- H2O [cytosol] + ATP [cytosol] + Na+ [cytosol] + K+ [extracellular space] -> Phosphate [cytosol] + H+ [cytosol] + ADP [cytosol] + Na+ [extracellular space] + K+ [cytosol]. Na+/K+-exchanging ATPase, encoded by Rectum_out_p_ctg_gfa_seq_fa_len_linear_f_1430011_1427483 or Rectum_out_p_ctg_gfa_seq_fa_len_linear_f_210263_212884.
- H2O [extracellular space] <-> H2O [cytosol]. H2Ot5, no gene assigned.
- NH3 [extracellular space] <-> NH3 [cytosol]. Ammonia transport via diffusion, no gene assigned.
- CO2 [extracellular space] <-> CO2 [cytosol]. CO2 transporter via diffusion, no gene assigned.
- O2 [extracellular space] <-> O2 [cytosol]. O2 transport via diffusion, no gene assigned.
- H+ [extracellular space] + 5-Methylthio-D-ribose [extracellular space] <-> H+ [cytosol] + 5-Methylthio-D-ribose [cytosol]. 5-Methylthio-D-ribose transport in/out via proton symport, no gene assigned.
- H+ [extracellular space] + Acetate [extracellular space] <-> H+ [cytosol] + Acetate [cytosol]. acetate reversible transport via proton symport (EC 2.A.1.13.-), no gene assigned.
- H+ [extracellular space] + Propionate [extracellular space] <-> H+ [cytosol] + Propionate [cytosol]. propionate transp or t in via proton symp or t (EC 2.A.20.-.-), no gene assigned.
- ATP + CoA + Propionate <-> Phosphate + ADP + Propionyl-CoA in the cytosol. Propanoate:CoA ligase (ADP-forming) (EC 6.2.1.13), no gene assigned.
- Urea [extracellular space] <-> Urea [cytosol]. Urea transport via facilitate diffusion, no gene assigned.
- (R)-1,2-Propanediol [cytosol] <-> (R)-1,2-Propanediol [extracellular space]. (R)-Propane-1,2-diol transport via diffusion (extracellular to periplasm), no gene assigned.
- 1,2-Propanediol [cytosol] <-> 1,2-Propanediol [extracellular space]. (S)-Propane-1,2-diol transport via diffusion (extracellular to periplasm), no gene assigned.
- HCN [cytosol] <-> HCN [extracellular space]. Cyanide transport via diffusion (extracellular to periplasm), no gene assigned.
- DMSO [cytosol] <-> DMSO [extracellular space]. Dimethyl sulfoxide transport via diffusion (extracellular to periplasm), no gene assigned.
- Methyl sulfide [cytosol] <-> Methyl sulfide [extracellular space]. Dimethyl sulfide transport via diffusion (extracellular to periplasm), no gene assigned.
- Ethanol [cytosol] <-> Ethanol [extracellular space]. ethanol transport via diffusion (extracellular to periplasm), no gene assigned.
- D-Glyceraldehyde [cytosol] <-> D-Glyceraldehyde [extracellular space]. Glyceraldehyde transport via diffusion (extracellular to periplasm), no gene assigned.
- H2O2 [cytosol] <-> H2O2 [extracellular space]. hydrogen peroxide transport via diffusion (external), no gene assigned.
- Molybdate [cytosol] <-> Molybdate [extracellular space]. molybdate transport via diffusion (extracellular to periplasm), no gene assigned.
- Nitrous oxide [cytosol] <-> Nitrous oxide [extracellular space]. nitrious oxide transport via diffusion (extracellular to periplasm), no gene assigned.
- NO [cytosol] <-> NO [extracellular space]. nitric oxide transport via diffusion (extracellular to periplasm), no gene assigned.
- Propanal [cytosol] <-> Propanal [extracellular space]. propanal transport via diffusion (extracellular to periplasm), no gene assigned.
- (CH3)3NO [cytosol] <-> (CH3)3NO [extracellular space]. Trimethylamine N-oxide transport via diffusion (extracellular to periplasm), no gene assigned.
- MTTL [extracellular space] <-> MTTL [cytosol]. Methanethiol Transport, no gene assigned.
- Methane [extracellular space] <-> Methane [cytosol]. Methane Transport, no gene assigned.
- H+ [extracellular space] + CO [cytosol] <-> H+ [cytosol] + CO [extracellular space]. CO transporter via diffusion, no gene assigned.
- Methanol [extracellular space] <-> Methanol [cytosol]. Methanol diffusion, no gene assigned.
- NAD + Methanol <-> H+ + NADH + Formaldehyde in the cytosol. methanol:NAD+ oxidoreductase (EC 1.1.1.244), no gene assigned.
- Formaldehyde [cytosol] <-> Formaldehyde [extracellular space]. formaldehyde transport via diffusion (extracellular to periplasm), no gene assigned.
- H2O + NAD + Formaldehyde -> 2 H+ + NADH + Formate in the cytosol. Formaldehyde:NAD+ oxidoreductase (EC 1.2.1.46), no gene assigned.
- NAD + 2 Formate + 2 Oxidizedferredoxins-c0 -> H+ + 2 CO2 + NADH + 2 Reducedferredoxins-c0 in the cytosol. Formate oxidoreductase (EC 1.2.2.1), no gene assigned.
- H+ + CO2 + 2 Reducedferredoxins-c0 + Succinyl-CoA <-> CoA + 2-Oxoglutarate + 2 Oxidizedferredoxins-c0 in the cytosol. 2-oxoglutarate synthase (rev) (EC 1.2.7.3), no gene assigned.
- 2-Oxoglutarate + L-Aspartate <-> L-Glutamate + Oxaloacetate in the cytosol. L-Aspartate:2-oxoglutarate aminotransferase (EC 2.6.1.1), no gene assigned.
- L-Glutamate <-> D-Glutamate in the cytosol. glutamate racemase (EC 5.1.1.3), no gene assigned.
- ATP + L-Glutamate + L-Cysteine -> Phosphate + H+ + ADP + gamma-Glutamylcysteine in the cytosol. L-Glutamate:L-cysteine gamma-ligase (ADP-forming) (EC 6.3.2.2), no gene assigned.
- ATP + Glycine + gamma-Glutamylcysteine -> Phosphate + H+ + ADP + GSH in the cytosol. gamma-L-Glutamyl-L-cysteine:glycine ligase (ADP-forming) (EC 6.3.2.3), no gene assigned.
- Pyruvate + L-Glutamate <-> 2-Oxoglutarate + D-Alanine in the cytosol. rxn11174, no gene assigned.
- 24 ATP + 24 D-Alanine + Isoheptadecanoyllipoteichoic acid (n=24), linked, unsubstituted -> 24 PPi + 48 H+ + 24 AMP + Isoheptadecanoyllipoteichoic acid (n=24), linked, D-alanine substituted in the cytosol. isoheptadecanoyl-lipoteichoic acid synthesis (n=24), unlinked, D-alanine substituted, no gene assigned.
- 24 ATP + 24 D-Alanine + Anteisoheptadecanoyllipoteichoic acid (n=24), linked, unsubstituted -> 24 PPi + 48 H+ + 24 AMP + Anteisoheptadecanoyllipoteichoic acid (n=24), linked, D-alanine substituted in the cytosol. anteisoheptadecanoyl-lipoteichoic acid synthesis (n=24), unlinked, D-alanine substituted, no gene assigned.
- H2O + H+ + D-Alanine + FAD -> NH3 + Pyruvate + FADH2 in the cytosol. D-Amino acid dehydrogenase (EC 1.4.99.6), no gene assigned.
- 3-Oxopropanoate + L-Alanine <-> Pyruvate + beta-Alanine in the cytosol. L-Alanine:3-oxopropanoate aminotransferase (EC 2.6.1.18), no gene assigned.
- Pyruvate + L-Aspartate4-semialdehyde -> H2O + H+ + (2S,4S)-4-Hydroxy-2,3,4,5-tetrahydrodipicolinate in the cytosol. L-Aspartate-4-semialdehyde hydro-lyase (adding pyruvate and cyclizing) (EC 4.2.1.52), no gene assigned.
- H+ [extracellular space] + Pyruvate [extracellular space] <-> H+ [cytosol] + Pyruvate [cytosol]. pyruvate reversible transport via proton symport, no gene assigned.
- H2O + PAN <-> beta-Alanine + Pantoate in the cytosol. Pantothenate amidohydrolase (EC 3.5.1.22), no gene assigned.
- NADP + Pantoate <-> H+ + NADPH + 2-Dehydropantoate in the cytosol. (R)-Pantoate:NADP+ 2-oxidoreductase (EC 1.1.1.169), no gene assigned.
- H2O + 5-10-Methylenetetrahydrofolate + 3-Methyl-2-oxobutanoate <-> Tetrahydrofolate + 2-Dehydropantoate in the cytosol. 5,10-Methylenetetrahydrofolate:3-methyl-2-oxobutanoate hydroxymethyltransferase (EC 2.1.2.11), no gene assigned.
- 10-Formyltetrahydrofolate + GAR <-> H+ + Tetrahydrofolate + N-Formyl-GAR in the cytosol. 10-Formyltetrahydrofolate:5'-phosphoribosylglycinamide formyltransferase (EC 2.1.2.2), no gene assigned.
- H2O + ATP + L-Glutamine + N-Formyl-GAR -> Phosphate + H+ + ADP + L-Glutamate + 5'-Phosphoribosylformylglycinamidine in the cytosol. 5'-Phosphoribosylformylglycinamide:L-glutamine amido-ligase (ADP-forming) (EC 6.3.5.3), no gene assigned.
- Pantoate [cytosol] <-> Pantoate [extracellular space]. pantothenate mitochondrial transport, no gene assigned.
- ATP + Oxaloacetate <-> ADP + CO2 + Phosphoenolpyruvate in the cytosol. ATP:oxaloacetate carboxy-lyase (transphosphorylating;phosphoenolpyruvate-forming) (EC 4.1.1.49), no gene assigned.
- Phosphoenolpyruvate [cytosol] + GLUM [extracellular space] -> Pyruvate [cytosol] + D-Glucosamine phosphate [cytosol]. D-glucosamine transport via PEP:Pyr PTS, no gene assigned.
- NADP + L-Malate <-> H+ + NADPH + Oxaloacetate in the cytosol. (S)-Malate:NADP+ oxidoreductase (EC 1.1.1.299, 1.1.1.82), no gene assigned.
- CoA + 2 Oxidizedferredoxins-c0 + 3-Methyl-2-oxobutanoate -> H+ + CO2 + 2 Reducedferredoxins-c0 + Isobutyryl-CoA in the cytosol. 2-oxoisovalerate ferredoxin reductase, no gene assigned.
- Isobutyryl-CoA <-> Butyryl-CoA in the cytosol. 2-Methylpropanoyl-CoA CoA-carbonylmutase (EC 5.4.99.13), no gene assigned.
- Acetyl-CoA + Butyryl-CoA <-> CoA + 3-Oxohexanoyl-CoA in the cytosol. butanoyl-CoA:acetyl-CoA C-butanoyltransferase (EC 2.3.1.16), no gene assigned.
- NAD + (S)-Hydroxyhexanoyl-CoA <-> H+ + NADH + 3-Oxohexanoyl-CoA in the cytosol. (S)-Hydroxyhexanoyl-CoA:NAD+ oxidoreductase (EC 1.1.1.35), no gene assigned.
- H2O + NAD + Butyryl-CoA + FAD -> NADH + Acetoacetyl-CoA + FADH2 in the cytosol. fatty acid oxidation (Butanoyl-CoA ), no gene assigned.
- H2O + Acetyl-CoA + Acetoacetyl-CoA -> H+ + CoA + HMG-CoA in the cytosol. acetyl-CoA:acetoacetyl-CoA C-acetyltransferase (thioester-hydrolysing, carboxymethyl-forming) (EC 2.3.3.10, 4.1.3.5), no gene assigned.
- 2 H+ + 2 NADH + HMG-CoA -> 2 NAD + CoA + Mevalonic acid in the cytosol. (R)-Mevalonate:NAD+ oxidoreductase (CoA-acetylating) (EC 1.1.1.88), no gene assigned.
- ATP + Mevalonic acid -> H+ + ADP + 5-phosphomevalonate in the cytosol. ATP:(R)-mevalonate 5-phosphotransferase (EC 2.7.1.36), no gene assigned.
- 5-phosphomevalonate -> H2O + trans-anhydromevalonate 5-phosphate-c0 in the cytosol. phosphomevalonate dehydratase, no gene assigned.
- H+ + trans-anhydromevalonate 5-phosphate-c0 -> CO2 + Isopentenyl phosphate in the cytosol. anhydromevalonate phosphate decarboxylase (EC 4.1.1.33), no gene assigned.
- H+ + ATP + Isopentenyl phosphate <-> ADP + Isopentenyldiphosphate in the cytosol. isopentenyl phosphate kinase (EC 2.7.4.26), no gene assigned.
- Isopentenyldiphosphate <-> DMAPP in the cytosol. Isopentenyl-diphosphate delta3-delta2-isomerase (EC 5.3.3.2), no gene assigned.
- Isopentenyldiphosphate + DMAPP <-> PPi + H+ + Geranyldiphosphate in the cytosol. Dimethylallyl-diphosphate:isopentenyl-diphosphate (EC 2.5.1.1), no gene assigned.
- Isopentenyldiphosphate + Geranyldiphosphate -> PPi + H+ + Farnesyldiphosphate in the cytosol. Geranyl-diphosphate:isopentenyl-diphosphate geranyltrans-transferase (EC 2.5.1.10), no gene assigned.
- Isopentenyldiphosphate + Farnesyldiphosphate -> PPi + H+ + trans,trans,cis-Geranylgeranyl diphosphate in the cytosol. Farnesyl diphosphate:Isopentenyl diphosphate farnesyl cistransferase (EC 2.5.1.-), no gene assigned.
- 4 H+ [cytosol] + 2 Reducedferredoxins-c0 [cytosol] <-> 2 H+ [extracellular space] + 2 Oxidizedferredoxins-c0 [cytosol] + H2 [cytosol]. ferredoxin hydrogenase (chemiosmosis) (EC 1.12.7.2), no gene assigned.
- 2 NAD + 2 Reducedferredoxins-c0 + 5-Methyltetrahydrofolate <-> 2 NADH + 5-10-Methylenetetrahydrofolate + 2 Oxidizedferredoxins-c0 in the cytosol. methylene tetrahydrofolate reductase (bifurcating), no gene assigned.
- H2 [cytosol] <-> H2 [extracellular space]. hydrogen transport via diffusion (extracellular to periplasm), no gene assigned.
- N2 [extracellular space] <-> N2 [cytosol]. Nitrogen exchange, diffusion, no gene assigned.
- hn [extracellular space] <-> hn [cytosol]. Ex16, no gene assigned.
- n-Butanol [cytosol] <-> n-Butanol [extracellular space]. TrnRxn_cpd03662, no gene assigned.
- Acetone [cytosol] <-> Acetone [extracellular space]. Acetone diffusion, no gene assigned.
- 1,3-Propanediol [cytosol] <-> 1,3-Propanediol [extracellular space]. rxn90023_c0, no gene assigned.
- ATP + NADH -> H+ + ADP + NADPH in the cytosol. ATP:NADH 2'-phosphotransferase (EC 2.7.1.86), no gene assigned.
- ATP + UDP <-> ADP + UTP in the cytosol. ATP:UDP phosphotransferase (EC 2.7.4.6), no gene assigned.
- ATP + GDP <-> ADP + GTP in the cytosol. ATP:GDP phosphotransferase (EC 2.7.4.6), no gene assigned.
- UDP-N-acetylglucosamine <-> UDP-N-acetyl-D-mannosamine in the cytosol. UDP-N-acetyl-D-glucosamine 2-epimerase (EC 5.1.3.14), no gene assigned.
- H2O + GTP -> 2 H+ + Formate + 7,8-Dihydroneopterin 3'-triphosphate in the cytosol. GTP 7,8-8,9-dihydrolase (EC 3.5.4.16), no gene assigned.
- H2O + 7,8-Dihydroneopterin 3'-triphosphate -> PPi + H+ + Dihydroneopterin phosphate in the cytosol. Dihydroneopterin triphosphate pyrophosphatase (EC 3.6.1.-, 3.6.1.67), no gene assigned.
- Phosphate + Dihydroneopterin <-> H2O + Dihydroneopterin phosphate in the cytosol. Dihydroneopterin monophosphate dephosphorylase (EC 3.6.1.-), no gene assigned.
- NADP + Glycolate <-> H+ + NADPH + Glyoxalate in the cytosol. Glycolate:NADP+ oxidoreductase (EC 1.1.1.26), no gene assigned.
- L-Serine + Glyoxalate <-> Glycine + Hydroxypyruvate in the cytosol. L-Serine:glyoxylate aminotransferase (EC 2.6.1.45), no gene assigned.
- H+ + Glycine + Succinyl-CoA -> CO2 + CoA + 5-Aminolevulinate in the cytosol. Succinyl-CoA:glycine C-succinyl-transferase(decarboxylating) (EC 2.3.1.37), no gene assigned.